# Glutathione metabolism - Escherichia coli O26:H11 11368 (EHEC)
KEGG pathway eoj00480
Organism: Escherichia coli O26:H11 11368 (EHEC) (Prokaryotes > Bacteria > Enterobacteria > Escherichia)
Genes are placed on KEGG's reference pathway by orthology. The organism may not use every step.
Class: Metabolism > Metabolism of other amino acids

## Glutathione biosynthesis, glutamate => glutathione (module M00118, complete in this genome)
1. L-Glutamate => gamma-L-Glutamyl-L-cysteine. ATP + L-Glutamate + L-Cysteine <=> ADP + Orthophosphate + gamma-L-Glutamyl-L-cysteine (R00894, EC 6.3.2.2). Catalysed by glutamate---cysteine ligase: gshA (ECO26_3756); glutamate---cysteine ligase / carboxylate-amine ligase: ybdK (ECO26_0653).
2. gamma-L-Glutamyl-L-cysteine => Glutathione. ATP + gamma-L-Glutamyl-L-cysteine + Glycine <=> ADP + Orthophosphate + Glutathione (R00497, EC 6.3.2.3). Catalysed by glutathione synthase: gshB (ECO26_4046).

## Further reactions
- 5-Oxoproline => L-Glutamate. ATP + 5-Oxoproline + 2 H2O <=> ADP + Orthophosphate + L-Glutamate (R00251, EC 3.5.2.9). Catalysed by 5-oxoprolinase (ATP-hydrolysing) subunit A: ybgL (ECO26_0774); 5-oxoprolinase (ATP-hydrolysing) subunit B: ybgJ (ECO26_0772); 5-oxoprolinase (ATP-hydrolysing) subunit C: ybgK (ECO26_0773).
- NADPH + Glutathione disulfide => NADP+ + Glutathione. 2 Glutathione + NADP+ <=> Glutathione disulfide + NADPH + H+ (R00115, EC 1.8.1.7). Catalysed by glutathione reductase (NADPH): gor (ECO26_4587).
- Glutathione => Glutathione disulfide. Hydrogen peroxide + 2 Glutathione <=> Glutathione disulfide + 2 H2O (R00274, EC 1.11.1.9). Catalysed by glutathione peroxidase: btuE (ECO26_2439).
- Glutathione => Cys-Gly + L-Glutamate. Glutathione + H2O <=> Cys-Gly + L-Glutamate (R00494, EC 3.4.19.13). Catalysed by gamma-glutamyltranspeptidase / glutathione hydrolase: ggt (ECO26_4534).
- Cys-Gly => Glycine + L-Cysteine. Cys-Gly + H2O <=> L-Cysteine + Glycine (R00899, EC 3.4.11.1, 3.4.11.2, 3.4.11.23, 3.4.13.-). Catalysed by leucyl aminopeptidase: pepA (ECO26_5430); aminopeptidase N: pepN (ECO26_1059); dipeptidase D: pepD (ECO26_0293); PepB aminopeptidase: pepB (ECO26_3570).
- Glutathione + L-Amino acid => (5-L-Glutamyl)-L-amino acid + Cys-Gly. Glutathione + L-Amino acid <=> Cys-Gly + (5-L-Glutamyl)-L-amino acid (R01262, EC 2.3.2.2). Catalysed by gamma-glutamyltranspeptidase / glutathione hydrolase: ggt.
- Spermidine + Glutathione => Glutathionylspermidine. ATP + Glutathione + Spermidine <=> ADP + Orthophosphate + Glutathionylspermidine (R01917, EC 6.3.1.8). Catalysed by glutathionylspermidine amidase/synthetase: gss (ECO26_4096).
- Glutathionylspermidine => Spermidine + Glutathione. Glutathionylspermidine + H2O <=> Glutathione + Spermidine (R01918, EC 3.5.1.78). Catalysed by glutathionylspermidine amidase/synthetase: gss.
- RX + Glutathione => R-S-Glutathione. RX + Glutathione <=> Halide + R-S-Glutathione (R03522, EC 2.5.1.18). Catalysed by glutathione S-transferase: yliJ (ECO26_0965), gst (ECO26_2364), yfcF (ECO26_3289).
- R-S-Glutathione => R-S-Cysteinylglycine + L-Glutamate. R-S-Glutathione + H2O <=> R-S-Cysteinylglycine + L-Glutamate (R03916, EC 2.3.2.2). Catalysed by gamma-glutamyltranspeptidase / glutathione hydrolase: ggt.
- R-S-Cysteinylglycine => S-Substituted L-cysteine + Glycine. R-S-Cysteinylglycine + H2O <=> S-Substituted L-cysteine + Glycine (R04951, EC 3.4.11.1, 3.4.11.2, 3.4.11.23, 3.4.13.-). Catalysed by leucyl aminopeptidase: pepA; aminopeptidase N: pepN; dipeptidase D: pepD; PepB aminopeptidase: pepB.
- Glutathione <=> Cys-Gly + 5-Oxoproline (R11861, EC 4.3.2.7). Catalysed by glutathione-specific gamma-glutamylcyclotransferase: chaC (ECO26_1734).
- NADP+ => NADPH. Isocitrate + NADP+ <=> 2-Oxoglutarate + CO2 + NADPH + H+ (R00267, EC 1.1.1.42). Catalysed by isocitrate dehydrogenase: icd (ECO26_1670).
- NADP+ => NADPH. 6-Phospho-D-gluconate + NADP+ <=> D-Ribulose 5-phosphate + CO2 + NADPH + H+ (R01528, EC 1.1.1.44). Catalysed by 6-phosphogluconate dehydrogenase: gnd (ECO26_2940).
- NADP+ => NADPH. beta-D-Glucose 6-phosphate + NADP+ <=> D-Glucono-1,5-lactone 6-phosphate + NADPH + H+ (R02736, EC 1.1.1.363, 1.1.1.49). Catalysed by glucose-6-phosphate 1-dehydrogenase: zwf (ECO26_2690).
- L-Ornithine => Putrescine. L-Ornithine <=> Putrescine + CO2 (R00670, EC 4.1.1.17). Catalysed by ornithine decarboxylase: speF (ECO26_0755), speC (ECO26_4067).
- Putrescine => Spermidine. S-Adenosylmethioninamine + Putrescine <=> 5'-Methylthioadenosine + Spermidine (R01920, EC 2.5.1.16). Catalysed by spermidine synthase: speE (ECO26_0123).
- Cadaverine => Aminopropylcadaverine. S-Adenosylmethioninamine + Cadaverine <=> 5'-Methylthioadenosine + Aminopropylcadaverine (R08359, EC 2.5.1.16). Catalysed by spermidine synthase: speE.

## Modules complete in this genome
- Glutathione biosynthesis, glutamate => glutathione (M00118)
